A KEGG organism pathway
Organism: Methanococcus maripaludis C5 (Prokaryotes > Archaea > Methanobacteriota > Methanococcus)
Derived from the reference map by orthology, which does not show that the pathway is active here.

[Reactions]
  Phenylacetic acid => Phenylacetyl-CoA. ATP + Phenylacetic acid + CoA <=> AMP + Diphosphate + Phenylacetyl-CoA (R02539, EC 6.2.1.30). Catalysed by phenylacetate-CoA ligase: MmarC5_0861, MmarC5_1360, MmarC5_1515.
  Phenylpyruvate <=> L-Phenylalanine. L-Phenylalanine + 2-Oxoglutarate <=> Phenylpyruvate + L-Glutamate (R00694, EC 2.6.1.1, 2.6.1.9). Catalysed by aspartate aminotransferase: MmarC5_0517; histidinol-phosphate aminotransferase: MmarC5_0374.

This pathway is Phenylalanine metabolism - Methanococcus maripaludis C5.
KEGG pathway mmq00360
Class: Metabolism > Amino acid metabolism
